Drug metabolism in Enterococcus faecium UAA1484
Subsystem of AGORA2 Enterococcus faecium UAA1484, a genome-scale metabolic model of Enterococcus faecium UAA1484, version 2.01. It holds 4 reactions and 2 genes.

reaction | equation | compartment | EC | gene rule | PMID
CAP_NR: Chloramphenicol Microbiota nitroreduction | Chloramphenicol + H+ + NADPH <-> H2O + NADP+ + Nitrosochloramphenicol | cytosol | - | 1158555.3.790.peg | -
CZP_NR: Clonazepam Microbiota nitroreduction | Clonazepam + 3 H+ + 3 NADPH <-> 7-Aminoclonazepam + 2 H2O + 3 NADP+ | cytosol | - | 1158555.3.790.peg | -
DFDCYTDD: Cytidine Deaminase (Gemcitabine) | Gemcitabine + H2O + H+ -> 2,2-Difluorodeoxyuridine + Ammonium | cytosol | - | 1158555.3.60.peg | -
NZP_NR: Nitrazepam Microbiota nitroreduction | 3 H+ + 3 NADPH + Nitrazepam, Benzalin, Neozepam <-> 7-Amino Nitrozepam + 2 H2O + 3 NADP+ | cytosol | - | 1158555.3.790.peg | -